One subsystem of SRR9220400.asm1 (Gibbons-Lab/2021_microbiome_course_data), a genome-scale metabolic model of an organism or community that the file does not name: 7 reactions and 5 genes.
The model file names no subsystems; reactions are grouped by the subsystem or pathway that their identifiers have in BiGG, VMH, KEGG or MetaCyc, so a group may be only a fragment of its pathway.

- 2,3-Dihydrodipicolinate + H+ + Nicotinamide adenine dinucleotide - reduced → Nicotinamide adenine dinucleotide + 2,3,4,5-Tetrahydrodipicolinate in the cytosol. Dihydrodipicolinate reductase (NADH) reversible (EC 1.3.1.26), encoded by k141_139_197.
- Acetyl-CoA + H2O + 2,3,4,5-Tetrahydrodipicolinate ⇌ Coenzyme A + N-Acetyl-L-2-amino-6-oxopimelate in the cytosol. L-2,3,4,5-tetrahydrodipicolinate N2-acetyltransferase (EC 2.3.1.-, 2.3.1.89), encoded by k141_154_145.
- L-Glutamate + N-Acetyl-L-2-amino-6-oxopimelate ⇌ 2-Oxoglutarate + N6-Acetyl-LL-2,6-diaminoheptanedioate in the cytosol. E N-acetyl-L,L-diaminopimelate aminotransferase (EC 2.6.1.-), encoded by k141_41_192.
- Acetyl-CoA + 2-Oxoglutarate + H2O + 2 H+ ⇌ Coenzyme A + 2 Hydroxybutane 1 2 4 tricarboxylate C7H7O7 in the cytosol. AACT, encoded by k141_139_241.
- 2 Hydroxybutane 1 2 4 tricarboxylate C7H7O7 ⇌ Homoisocitrate C7H7O7 in the cytosol. HCITI, no gene assigned.
- Homoisocitrate C7H7O7 + Nicotinamide adenine dinucleotide ⇌ 2 Oxoadipate + CO2 + 3 H+ + Nicotinamide adenine dinucleotide - reduced in the cytosol. HICITD, encoded by k141_139_241.
- H2O + N6-Acetyl-LL-2,6-diaminoheptanedioate ⇌ LL-2,6-Diaminoheptanedioate + Acetate in the cytosol. N-acetyl-L,L-diaminopimelate deacetylase (EC 3.5.1.47), encoded by k141_26_75.

Genes: k141_139_241, k141_41_192, k141_26_75, k141_139_197, k141_154_145

Subsystem: Lysine biosynthesis